iEC1364_W_p_coumarate (ivanmm25/FLYCOP_tools): Threonine and Lysine Metabolism
Organism: an organism or community that the file does not name
19 reactions and 20 genes.
The model file names no subsystems; reactions are grouped by the subsystem or pathway that their identifiers have in BiGG, VMH, KEGG or MetaCyc, so a group may be only a fragment of its pathway.

1. Aspartate kinase (ASPK), EC 2.7.2.4
   L-Aspartate + ATP ⇌ ADP + 4-Phospho-L-aspartate  (cytosol)
   Genes: ECW_m0002 or ECW_m4297 or ECW_m4386

2. Aspartate-semialdehyde dehydrogenase (ASAD), EC 1.2.1.11
   NADP+ + Phosphate + L-Aspartate 4-semialdehyde ⇌ H+ + NADPH + 4-Phospho-L-aspartate  (cytosol)
   Genes: ECW_m3693

3. L-allo-threonine dehydrogenase (ATHRDHr), EC 1.1.1.381
   NADP+ + L-Allo-threonine ⇌ H+ + NADPH + L-2-Amino-3-oxobutanoate  (cytosol)
   Genes: ECW_m1675

4. L-2-amino-3-oxobutanoate decarboxylation (spontaneous) (AOBUTDs), EC 1.1.1.381
   H+ + L-2-Amino-3-oxobutanoate → CO2 + Aminoacetone  (cytosol)
   Genes: none (spontaneous)

5. Aminopropanol dehydrogenase reversible (APPLDHr), EC 1.1.1.75, 2.3.1.37
   NADH + H+ + Aminoacetone ⇌ NAD+ + 1-Aminopropan-2-ol  (cytosol)
   Genes: ECW_m4302

6. Homoserine dehydrogenase (NADPH) (HSDy), EC 1.1.1.3
   NADP+ + L-Homoserine ⇌ H+ + NADPH + L-Aspartate 4-semialdehyde  (cytosol)
   Genes: ECW_m4297 or ECW_m0002

7. Dihydrodipicolinate synthase (DHDPS)
   Pyruvate + L-Aspartate 4-semialdehyde → 2 H2O + H+ + 2,3-Dihydrodipicolinate  (cytosol)
   Genes: ECW_m2701

8. Dihydrodipicolinate reductase (NADPH) (DHDPRy), EC 1.3.1.26
   H+ + NADPH + 2,3-Dihydrodipicolinate → NADP+ + 2,3,4,5-Tetrahydrodipicolinate  (cytosol)
   Genes: ECW_m0030

9. Tetrahydrodipicolinate succinylase (THDPS), EC 2.3.1.117
   H2O + Succinyl-CoA + 2,3,4,5-Tetrahydrodipicolinate → CoA + N-Succinyl-2-L-amino-6-oxoheptanedioate  (cytosol)
   Genes: ECW_m0161

10. Succinyldiaminopimelate transaminase (SDPTA), EC 2.6.1.17
   2-Oxoglutarate + N-Succinyl-LL-2,6-diaminoheptanedioate ⇌ L-Glutamate + N-Succinyl-2-L-amino-6-oxoheptanedioate  (cytosol)
   Genes: ECW_m3615

11. Homoserine kinase (HSK), EC 2.7.1.39
   ATP + L-Homoserine → ADP + H+ + O-Phospho-L-homoserine  (cytosol)
   Genes: ECW_m0003

12. Threonine synthase (THRS), EC 4.2.3.1
   H2O + O-Phospho-L-homoserine → Phosphate + L-Threonine  (cytosol)
   Genes: ECW_m0004

13. Threonine aldolase (THRA), EC 4.1.2.48, 4.1.2.5
   L-Threonine → Glycine + Acetaldehyde  (cytosol)
   Genes: ECW_m2777 or ECW_m0979

14. Phospho-L-threonine phosphatase (periplasmic) (PTHRpp), EC 3.1.3
   H2O + L-Threonine O-3-phosphate → Phosphate + L-Threonine  (periplasm)
   Genes: ECW_m4420

15. Succinyl-diaminopimelate desuccinylase (SDPDS), EC 3.5.1.18
   H2O + N-Succinyl-LL-2,6-diaminoheptanedioate → Succinate + LL-2,6-Diaminoheptanedioate  (cytosol)
   Genes: ECW_m2691

16. Diaminopimelate epimerase (DAPE), EC 5.1.1.7
   LL-2,6-Diaminoheptanedioate ⇌ Meso-2,6-Diaminoheptanedioate  (cytosol)
   Genes: ECW_m4110

17. Diaminopimelate decarboxylase (DAPDC), EC 4.1.1.20
   H+ + Meso-2,6-Diaminoheptanedioate → L-Lysine + CO2  (cytosol)
   Genes: ECW_m3083

18. Lysine decarboxylase (LYSDC), EC 4.1.1.18
   L-Lysine + H+ → CO2 + 1,5-Diaminopentane  (cytosol)
   Genes: ECW_m0182 or ECW_m4492

19. L-allo-Threonine Aldolase (THRA2)
   L-Allo-threonine → Glycine + Acetaldehyde  (cytosol)
   Genes: ECW_m2777 or ECW_m0979

Genes: ECW_m4302, ECW_m3693, ECW_m0002, ECW_m4297, ECW_m4386, ECW_m1675, ECW_m3083, ECW_m4110, ECW_m0030, ECW_m2701, ECW_m0003, ECW_m0182, ECW_m4492, ECW_m4420, ECW_m2691, ECW_m3615, ECW_m0161, ECW_m2777, ECW_m0979, ECW_m0004